Cardiolipin Biosynthesis CL(14:1(11Z)/16:1(11Z)/14:1(11Z)/16:1(11Z)) (PW010059)

Organism: Saccharomyces cerevisiae S288C
Source: YMDB

Proteins:
Probable 1-acyl-sn-glycerol-3-phosphate acyltransferase (SLC1, YDL052C, P33333); Glycerol-3-phosphate O-acyltransferase 1 (GPT1, YBL011W, P32784); Glycerol-3-phosphate O-acyltransferase 2 (GPT2, YKR067W, P36148); Lysophospholipid acyltransferase (ALE1, YOR175C, Q08548); CDP-diacylglycerol--glycerol-3-phosphate 3-phosphatidyltransferase (PGS1, YCL004W, P25578); Phosphatidate cytidylyltransferase (CDS1, YBR029C, P38221); Cardiolipin synthase (CRD1, YDL142C, Q07560); Lipase 5 (TGL5, YOR081C, Q12043); Lipase 4 (TGL4, YKR089C, P36165); Phosphatidylglycerophosphatase GEP4, mitochondrial (GEP4, YHR100C, P38812); Taz1p (N1NWI7); Cld1p (N1P9W4); Mitochondrial distribution and morphology protein 35 (MDM35, YKL053C-A, O60200); Mitochondrial distribution and morphology protein 10 (MDM10, YAL010C, P18409); Maintenance of mitochondrial morphology protein 1 (MMM1, YLL006W, P41800); Mitochondrial distribution and morphology protein 34 (MDM34, YGL219C, P53083); Phosphatidate cytidylyltransferase, mitochondrial (TAM41, YGR046W, P53230); Protein UPS1, mitochondrial (UPS1, YLR193C, Q05776); Lysophosphatidic acid:oleoyl-CoA acyltransferase 1 (LOA1, YPR139C, Q06508); Mitochondrial distribution and morphology protein 12 (MDM12, YOL009C, Q92328)

Metabolites:
Coenzyme A; Glycerol 3-phosphate; Pyrophosphate; LPA(16:0/0:0); Cytidine triphosphate; Palmityl-CoA; Dihydroxyacetone phosphate; Cytidine monophosphate; NADPH; NADP; hexadec-2-enoyl-CoA; palmitoyl-CoA; hydron; water; phosphate; PA(16:0/16:1(9Z)); CL(14:1(11Z)/16:1(11Z)/14:1(11Z)/16:1(11Z)); 1-MLCL(0:0/16:0/16:0/16:0); 2-MLCL(16:0/16:0/16:0/0:0); CDP-DG(14:1(11Z)/16:1(11Z)); PA(14:1(11Z)/16:1(11Z)); PGP(14:1(11Z)/16:1(11Z)); PG(14:1(11Z)/16:1(11Z)); Glycerone phosphate

Reactions of these enzymes among the pathway's metabolites:
1. PA(14:1(11Z)/16:1(11Z)) + Hydrogen Ion + Cytidine triphosphate => Pyrophosphate + CDP-DG(14:1(11Z)/16:1(11Z)); enzyme: Phosphatidate cytidylyltransferase (CDS1), Phosphatidate cytidylyltransferase, mitochondrial (TAM41)
2. CDP-DG(14:1(11Z)/16:1(11Z)) + Glycerol 3-phosphate => PGP(14:1(11Z)/16:1(11Z)) + Hydrogen Ion + Cytidine monophosphate; enzyme: CDP-diacylglycerol--glycerol-3-phosphate 3-phosphatidyltransferase (PGS1)
3. PGP(14:1(11Z)/16:1(11Z)) + Water => Phosphate + PG(14:1(11Z)/16:1(11Z)); enzyme: Phosphatidylglycerophosphatase GEP4, mitochondrial (GEP4)
4. PG(14:1(11Z)/16:1(11Z)) + CDP-DG(14:1(11Z)/16:1(11Z)) => Cytidine monophosphate + Hydrogen Ion + CL(14:1(11Z)/16:1(11Z)/14:1(11Z)/16:1(11Z)); enzyme: Cardiolipin synthase (CRD1)
5. CL(14:1(11Z)/16:1(11Z)/14:1(11Z)/16:1(11Z)) => 1-MLCL(0:0/16:0/16:0/16:0); enzyme: Cld1p (N1P9W4)
6. 2-MLCL(16:0/16:0/16:0/0:0) => CL(14:1(11Z)/16:1(11Z)/14:1(11Z)/16:1(11Z)); enzyme: Taz1p (N1NWI7)